v4.1.2 (JBiaggi/GECKO): One carbon pool by folate
Organism: Yarrowia lipolytica
56 reactions and 17 genes.

1. 5-formethyltetrahydrofolate cyclo-ligase, EC 6.3.3.2
   6.62333 prot_Q6CAN2 + 5-formyltetrahydrofolic acid + ATP → 5,10-methenyl-THF + ADP + phosphate  (cytoplasm)
   Genes: YALI0D01309g
   Note: Reaction included due to orthology with S. cerevisiae gene, added by getModelFromHomology

2. methenyltetrahydrofolate cyclohydrolase, EC 1.5.1.5, 3.5.4.9, 6.3.4.3
   0.204645 prot_F2Z650 + 5,10-methenyl-THF + H2O → 10-formyl-THF + H+  (cytoplasm)
   Genes: YALI0E01056g
   Note: Reaction included due to bidirectional BLAST with S. cerevisiae gene, added by getModelFromHomology

3. formate-tetrahydrofolate ligase (reversible), EC 1.5.1.5, 3.5.4.9, 6.3.4.3
   0.204645 prot_F2Z650 + 10-formyl-THF + ADP + phosphate → ATP + formate + THF  (cytoplasm)
   Genes: YALI0E01056g
   Evidence: PMID 10871621, 1916088, 8852837
   Note: Reaction included due to bidirectional BLAST with S. cerevisiae gene, added by getModelFromHomology

4. formate-tetrahydrofolate ligase, EC 1.5.1.5, 3.5.4.9, 6.3.4.3
   4.57758 prot_F2Z650 + ATP + formate + THF → 10-formyl-THF + ADP + phosphate  (cytoplasm)
   Genes: YALI0E01056g
   Evidence: PMID 10871621, 1916088, 8852837
   Note: Reaction included due to bidirectional BLAST with S. cerevisiae gene, added by getModelFromHomology

5. formate-tetrahydrofolate ligase (reversible), EC 1.5.1.5, 3.5.4.9, 6.3.4.3
   0.221963 prot_Q6BZU8 + 10-formyl-THF + ADP + phosphate → ATP + formate + THF  (cytoplasm)
   Genes: YALI0F30745g
   Evidence: PMID 10871621, 1916088, 8852837
   Note: Reaction included due to bidirectional BLAST with S. cerevisiae gene, added by getModelFromHomology

6. formate-tetrahydrofolate ligase, EC 1.5.1.5, 3.5.4.9, 6.3.4.3
   4.96496 prot_Q6BZU8 + ATP + formate + THF → 10-formyl-THF + ADP + phosphate  (cytoplasm)
   Genes: YALI0F30745g
   Evidence: PMID 10871621, 1916088, 8852837
   Note: Reaction included due to bidirectional BLAST with S. cerevisiae gene, added by getModelFromHomology

7. glycinamide ribotide transformylase, EC 2.1.2.2
   0.157847 prot_Q6CAG1 + 10-formyl-THF + 5-phospho-ribosyl-glycineamide → 5'-phosphoribosyl-N-formylglycineamide + H+ + THF  (cytoplasm)
   Genes: YALI0D03069g
   Note: Reaction included due to orthology and bidirectional BLAST with S. cerevisiae gene, added by getModelFromHomology

8. glycine hydroxymethyltransferase, EC 2.1.2.1
   0.0230039 prot_Q6C859 + L-serine + THF → 5,10-methylenetetrahydrofolate + H2O + L-glycine  (cytoplasm)
   Genes: YALI0D22484g
   Evidence: PMID 8852837

9. 5,10-methylenetetrahydrofolate reductase (NADPH), EC 1.5.1.20
   5.27524 prot_Q6CG63 + 5,10-methylenetetrahydrofolate + 2 H+ + NADPH → 5-methyltetrahydrofolate + NADP(+)  (cytoplasm)
   Genes: YALI0B00572g
   Evidence: PMID 21623372
   Note: Reaction included due to orthology and bidirectional BLAST with S. cerevisiae gene, added by getModelFromHomology

10. methylenetetrahydrofolate dehydrogenase (NADP), EC 1.5.1.5, 3.5.4.9, 6.3.4.3
   0.204645 prot_F2Z650 + 5,10-methylenetetrahydrofolate + NADP(+) → 5,10-methenyl-THF + NADPH  (cytoplasm)
   Genes: YALI0E01056g
   Note: Reaction included due to bidirectional BLAST with S. cerevisiae gene, added by getModelFromHomology

11. methenyltetrahydrofolate cyclohydrolase, EC 1.5.1.5, 3.5.4.9, 6.3.4.3
   0.221963 prot_Q6BZU8 + 5,10-methenyl-THF + H2O → 10-formyl-THF + H+  (cytoplasm)
   Genes: YALI0F30745g
   Note: Reaction included due to bidirectional BLAST with S. cerevisiae gene, added by getModelFromHomology

12. methenyltetrahydrofolate cyclohydrolase (reversible), EC 1.5.1.5, 3.5.4.9, 6.3.4.3
   0.204645 prot_F2Z650 + 10-formyl-THF + H+ → 5,10-methenyl-THF + H2O  (cytoplasm)
   Genes: YALI0E01056g
   Note: Reaction included due to bidirectional BLAST with S. cerevisiae gene, added by getModelFromHomology

13. methylenetetrahydrofolate dehydrogenase (NADP) (reversible), EC 1.5.1.5, 3.5.4.9, 6.3.4.3
   0.204645 prot_F2Z650 + 5,10-methenyl-THF + NADPH → 5,10-methylenetetrahydrofolate + NADP(+)  (cytoplasm)
   Genes: YALI0E01056g
   Note: Reaction included due to bidirectional BLAST with S. cerevisiae gene, added by getModelFromHomology

14. 5,10-methylenetetrahydrofolate reductase (NADPH), EC 1.5.1.20
   16.5949 prot_Q6CEM7 + 5,10-methylenetetrahydrofolate + 2 H+ + NADPH → 5-methyltetrahydrofolate + NADP(+)  (cytoplasm)
   Genes: YALI0B14465g
   Evidence: PMID 21623372
   Note: Reaction included due to orthology and bidirectional BLAST with S. cerevisiae gene, added by getModelFromHomology

15. methylenetetrahydrofolate dehydrogenase (NADP), EC 1.5.1.5, 3.5.4.9, 6.3.4.3
   0.221963 prot_Q6BZU8 + 5,10-methylenetetrahydrofolate + NADP(+) → 5,10-methenyl-THF + NADPH  (cytoplasm)
   Genes: YALI0F30745g
   Note: Reaction included due to bidirectional BLAST with S. cerevisiae gene, added by getModelFromHomology

16. methylenetetrahydrofolate dehydrogenase (NADP) (reversible), EC 1.5.1.5, 3.5.4.9, 6.3.4.3
   0.221963 prot_Q6BZU8 + 5,10-methenyl-THF + NADPH → 5,10-methylenetetrahydrofolate + NADP(+)  (cytoplasm)
   Genes: YALI0F30745g
   Note: Reaction included due to bidirectional BLAST with S. cerevisiae gene, added by getModelFromHomology

17. glycine hydroxymethyltransferase (reversible), EC 2.1.2.1
   0.0230039 prot_Q6C859 + 5,10-methylenetetrahydrofolate + H2O + L-glycine → L-serine + THF  (cytoplasm)
   Genes: YALI0D22484g
   Evidence: PMID 8852837

18. glycine hydroxymethyltransferase, EC 2.1.2.1
   0.0224379 prot_Q6C5P5 + L-serine + THF → 5,10-methylenetetrahydrofolate + H2O + L-glycine  (cytoplasm)
   Genes: YALI0E16346g
   Evidence: PMID 8852837

19. glycine hydroxymethyltransferase (reversible), EC 2.1.2.1
   0.0224379 prot_Q6C5P5 + 5,10-methylenetetrahydrofolate + H2O + L-glycine → L-serine + THF  (cytoplasm)
   Genes: YALI0E16346g
   Evidence: PMID 8852837

20. phosphoribosylaminoimidazolecarboxamide formyltransferase (reversible), EC 2.1.2.3, 3.5.4.10
   2.08773 prot_Q6C7Y2 + phosphoribosyl-formamido-carboxamide + THF → 10-formyl-THF + AICAR  (cytoplasm)
   Genes: YALI0D24409g
   Note: Reaction included due to orthology and bidirectional BLAST with S. cerevisiae gene, added by getModelFromHomology

21. methenyltetrahydrofolate cyclohydrolase (reversible), EC 1.5.1.5, 3.5.4.9, 6.3.4.3
   0.221963 prot_Q6BZU8 + 10-formyl-THF + H+ → 5,10-methenyl-THF + H2O  (cytoplasm)
   Genes: YALI0F30745g
   Note: Reaction included due to bidirectional BLAST with S. cerevisiae gene, added by getModelFromHomology

22. empty, EC 2.1.2.2
   0.157847 prot_Q6CAG1 + 5,10-methenyl-THF + 5-phospho-ribosyl-glycineamide + H2O → 5'-phosphoribosyl-N-formylglycineamide + 2 H+ + THF  (cytoplasm)
   Genes: YALI0D03069g
   Note: Reaction curated by previous model reconstruction (iNL895, iYL619_PCP, etc.)

23. phosphoribosylaminoimidazolecarboxamide formyltransferase, EC 2.1.2.3, 3.5.4.10
   2.08773 prot_Q6C7Y2 + 10-formyl-THF + AICAR → phosphoribosyl-formamido-carboxamide + THF  (cytoplasm)
   Genes: YALI0D24409g
   Note: Reaction included due to orthology and bidirectional BLAST with S. cerevisiae gene, added by getModelFromHomology

24. inosine monophosphate cyclohydrolase, EC 2.1.2.3, 3.5.4.10
   2.08773 prot_Q6C7Y2 + phosphoribosyl-formamido-carboxamide → H2O + IMP  (cytoplasm)
   Genes: YALI0D24409g
   Note: Reaction included due to orthology and bidirectional BLAST with S. cerevisiae gene, added by getModelFromHomology

25. inosine monophosphate cyclohydrolase (reversible), EC 2.1.2.3, 3.5.4.10
   2.08773 prot_Q6C7Y2 + H2O + IMP → phosphoribosyl-formamido-carboxamide  (cytoplasm)
   Genes: YALI0D24409g
   Note: Reaction included due to orthology and bidirectional BLAST with S. cerevisiae gene, added by getModelFromHomology

26. methylenetetrahydrofolate dehydrogenase (NAD), EC 1.5.1.15
   6.17042 prot_Q6CEX7 + 5,10-methylenetetrahydrofolate + NAD → 5,10-methenyl-THF + NADH  (cytoplasm)
   Genes: YALI0B12078g
   Note: Reaction included due to orthology and bidirectional BLAST with S. cerevisiae gene, added by getModelFromHomology

27. thymidylate synthase, EC 2.1.1.45
   0.195075 prot_Q6CCB3 + 5,10-methylenetetrahydrofolate + dUMP → dihydrofolic acid + dTMP  (cytoplasm)
   Genes: YALI0C10901g
   Note: Reaction included due to orthology and bidirectional BLAST with S. cerevisiae gene, added by getModelFromHomology

28. dihydrofolate reductase, EC 1.5.1.3
   0.0270973 prot_Q6CC38 + dihydrofolic acid + H+ + NADPH → NADP(+) + THF  (cytoplasm)
   Genes: YALI0C12771g
   Note: Reaction included due to orthology with S. cerevisiae gene, added by getModelFromHomology

29. dihydrofolate:NADP+ oxidoreductase, EC 1.5.1.3
   0.513671 prot_Q6CC38 + dihydrofolic acid + NADP(+) → H+ + NADPH + THF  (cytoplasm)
   Genes: YALI0C12771g
   Note: Reaction included from KEGG

30. dihydrofolate reductase, EC 1.5.1.3
   0.0270973 prot_Q6CC38 [cytoplasm] + dihydrofolic acid [mitochondrion] + H+ [mitochondrion] + NADPH [mitochondrion] → NADP(+) [mitochondrion] + THF [mitochondrion]
   Genes: YALI0C12771g
   Note: Reaction included due to orthology with S. cerevisiae gene, added by getModelFromHomology

31. methylenetetrahydrofolate dehydrogenase (NADP), EC 1.5.1.5, 3.5.4.9, 6.3.4.3
   0.204645 prot_F2Z650 [cytoplasm] + 5,10-methylenetetrahydrofolate [mitochondrion] + NADP(+) [mitochondrion] → 5,10-methenyl-THF [mitochondrion] + NADPH [mitochondrion]
   Genes: YALI0E01056g
   Evidence: PMID 10871621, 1916088, 8852837
   Note: Reaction included due to bidirectional BLAST with S. cerevisiae gene, added by getModelFromHomology

32. methenyltetrahydrifikate cyclohydrolase, EC 1.5.1.5, 3.5.4.9, 6.3.4.3
   0.204645 prot_F2Z650 [cytoplasm] + 5,10-methenyl-THF [mitochondrion] + H2O [mitochondrion] → 10-formyl-THF [mitochondrion] + H+ [mitochondrion]
   Genes: YALI0E01056g
   Note: Reaction included due to bidirectional BLAST with S. cerevisiae gene, added by getModelFromHomology

33. formate-tetrahydrofolate ligase (reversible), EC 1.5.1.5, 3.5.4.9, 6.3.4.3
   0.204645 prot_F2Z650 [cytoplasm] + 10-formyl-THF [mitochondrion] + ADP [mitochondrion] + phosphate [mitochondrion] → ATP [mitochondrion] + formate [mitochondrion] + THF [mitochondrion]
   Genes: YALI0E01056g
   Evidence: PMID 10871621, 1916088, 8852837
   Note: Reaction included due to bidirectional BLAST with S. cerevisiae gene, added by getModelFromHomology

34. formate-tetrahydrofolate ligase, EC 1.5.1.5, 3.5.4.9, 6.3.4.3
   4.57758 prot_F2Z650 [cytoplasm] + ATP [mitochondrion] + formate [mitochondrion] + THF [mitochondrion] → 10-formyl-THF [mitochondrion] + ADP [mitochondrion] + phosphate [mitochondrion]
   Genes: YALI0E01056g
   Evidence: PMID 10871621, 1916088, 8852837
   Note: Reaction included due to bidirectional BLAST with S. cerevisiae gene, added by getModelFromHomology

35. formate-tetrahydrofolate ligase (reversible), EC 1.5.1.5, 3.5.4.9, 6.3.4.3
   0.221963 prot_Q6BZU8 [cytoplasm] + 10-formyl-THF [mitochondrion] + ADP [mitochondrion] + phosphate [mitochondrion] → ATP [mitochondrion] + formate [mitochondrion] + THF [mitochondrion]
   Genes: YALI0F30745g
   Evidence: PMID 10871621, 1916088, 8852837
   Note: Reaction included due to bidirectional BLAST with S. cerevisiae gene, added by getModelFromHomology

36. formate-tetrahydrofolate ligase, EC 1.5.1.5, 3.5.4.9, 6.3.4.3
   4.96496 prot_Q6BZU8 [cytoplasm] + ATP [mitochondrion] + formate [mitochondrion] + THF [mitochondrion] → 10-formyl-THF [mitochondrion] + ADP [mitochondrion] + phosphate [mitochondrion]
   Genes: YALI0F30745g
   Evidence: PMID 10871621, 1916088, 8852837
   Note: Reaction included due to bidirectional BLAST with S. cerevisiae gene, added by getModelFromHomology

37. methenyltetrahydrifikate cyclohydrolase (reversible), EC 1.5.1.5, 3.5.4.9, 6.3.4.3
   0.204645 prot_F2Z650 [cytoplasm] + 10-formyl-THF [mitochondrion] + H+ [mitochondrion] → 5,10-methenyl-THF [mitochondrion] + H2O [mitochondrion]
   Genes: YALI0E01056g
   Note: Reaction included due to bidirectional BLAST with S. cerevisiae gene, added by getModelFromHomology

38. methenyltetrahydrifikate cyclohydrolase, EC 1.5.1.5, 3.5.4.9, 6.3.4.3
   0.221963 prot_Q6BZU8 [cytoplasm] + 5,10-methenyl-THF [mitochondrion] + H2O [mitochondrion] → 10-formyl-THF [mitochondrion] + H+ [mitochondrion]
   Genes: YALI0F30745g
   Note: Reaction included due to bidirectional BLAST with S. cerevisiae gene, added by getModelFromHomology

39. methenyltetrahydrifikate cyclohydrolase (reversible), EC 1.5.1.5, 3.5.4.9, 6.3.4.3
   0.221963 prot_Q6BZU8 [cytoplasm] + 10-formyl-THF [mitochondrion] + H+ [mitochondrion] → 5,10-methenyl-THF [mitochondrion] + H2O [mitochondrion]
   Genes: YALI0F30745g
   Note: Reaction included due to bidirectional BLAST with S. cerevisiae gene, added by getModelFromHomology

40. methylenetetrahydrofolate dehydrogenase (NADP) (reversible), EC 1.5.1.5, 3.5.4.9, 6.3.4.3
   0.204645 prot_F2Z650 [cytoplasm] + 5,10-methenyl-THF [mitochondrion] + NADPH [mitochondrion] → 5,10-methylenetetrahydrofolate [mitochondrion] + NADP(+) [mitochondrion]
   Genes: YALI0E01056g
   Evidence: PMID 10871621, 1916088, 8852837
   Note: Reaction included due to bidirectional BLAST with S. cerevisiae gene, added by getModelFromHomology

41. glycine hydroxymethyltransferase (reversible), EC 2.1.2.1
   0.0230039 prot_Q6C859 [cytoplasm] + 5,10-methylenetetrahydrofolate [mitochondrion] + H2O [mitochondrion] + L-glycine [mitochondrion] → L-serine [mitochondrion] + THF [mitochondrion]
   Genes: YALI0D22484g
   Evidence: PMID 22672422, 8852837

42. glycine hydroxymethyltransferase, EC 2.1.2.1
   0.0230039 prot_Q6C859 [cytoplasm] + L-serine [mitochondrion] + THF [mitochondrion] → 5,10-methylenetetrahydrofolate [mitochondrion] + H2O [mitochondrion] + L-glycine [mitochondrion]
   Genes: YALI0D22484g
   Evidence: PMID 22672422, 8852837

43. glycine hydroxymethyltransferase (reversible), EC 2.1.2.1
   0.0224379 prot_Q6C5P5 [cytoplasm] + 5,10-methylenetetrahydrofolate [mitochondrion] + H2O [mitochondrion] + L-glycine [mitochondrion] → L-serine [mitochondrion] + THF [mitochondrion]
   Genes: YALI0E16346g
   Evidence: PMID 22672422, 8852837

44. glycine hydroxymethyltransferase, EC 2.1.2.1
   0.0224379 prot_Q6C5P5 [cytoplasm] + L-serine [mitochondrion] + THF [mitochondrion] → 5,10-methylenetetrahydrofolate [mitochondrion] + H2O [mitochondrion] + L-glycine [mitochondrion]
   Genes: YALI0E16346g
   Evidence: PMID 22672422, 8852837

45. methylenetetrahydrofolate dehydrogenase (NADP), EC 1.5.1.5, 3.5.4.9, 6.3.4.3
   0.221963 prot_Q6BZU8 [cytoplasm] + 5,10-methylenetetrahydrofolate [mitochondrion] + NADP(+) [mitochondrion] → 5,10-methenyl-THF [mitochondrion] + NADPH [mitochondrion]
   Genes: YALI0F30745g
   Evidence: PMID 10871621, 1916088, 8852837
   Note: Reaction included due to bidirectional BLAST with S. cerevisiae gene, added by getModelFromHomology

46. methylenetetrahydrofolate dehydrogenase (NADP) (reversible), EC 1.5.1.5, 3.5.4.9, 6.3.4.3
   0.221963 prot_Q6BZU8 [cytoplasm] + 5,10-methenyl-THF [mitochondrion] + NADPH [mitochondrion] → 5,10-methylenetetrahydrofolate [mitochondrion] + NADP(+) [mitochondrion]
   Genes: YALI0F30745g
   Evidence: PMID 10871621, 1916088, 8852837
   Note: Reaction included due to bidirectional BLAST with S. cerevisiae gene, added by getModelFromHomology

47. dihydrofolate:NADP+ oxidoreductase, EC 1.5.1.3
   0.513671 prot_Q6CC38 [cytoplasm] + dihydrofolic acid [mitochondrion] + NADP(+) [mitochondrion] → H+ [mitochondrion] + NADPH [mitochondrion] + THF [mitochondrion]
   Genes: YALI0C12771g
   Note: Reaction included from KEGG

48. glycine cleavage system, EC 1.4.4.2, 1.8.1.4, 2.1.2.10
   0.0135923 prot_Q6C340 [cytoplasm] + 0.00588184 prot_Q6C7J7 [cytoplasm] + 0.0164022 prot_Q6C8C6 [cytoplasm] + 0.0335583 prot_Q6CHE0 [cytoplasm] + L-glycine [mitochondrion] + NAD [mitochondrion] + THF [mitochondrion] → 5,10-methylenetetrahydrofolate [mitochondrion] + ammonium [mitochondrion] + carbon dioxide [mitochondrion] + NADH [mitochondrion]
   Genes: YALI0E00242g and YALI0F02849g and YALI0D20768g and YALI0A09856g
   Note: Reaction included due to orthology and bidirectional BLAST with S. cerevisiae gene, added by getModelFromHomology, manual curated grRules

49. glycine-cleavage complex (lipoylprotein), EC 1.4.4.2, 1.8.1.4, 2.1.2.10
   0.0135923 prot_Q6C340 [cytoplasm] + 0.00588184 prot_Q6C7J7 [cytoplasm] + 0.0164022 prot_Q6C8C6 [cytoplasm] + 0.0335583 prot_Q6CHE0 [cytoplasm] + S(8)-aminomethyldihydrolipoylprotein [mitochondrion] + THF [mitochondrion] → 5,10-methylenetetrahydrofolate [mitochondrion] + ammonium [mitochondrion] + dihydrolipoylprotein [mitochondrion]
   Genes: YALI0E00242g and YALI0F02849g and YALI0D20768g and YALI0A09856g
   Note: Reaction included due to orthology and bidirectional BLAST with S. cerevisiae gene, added by getModelFromHomology, manual curated grRules

50. glycine-cleavage complex (lipoylprotein), EC 1.4.4.2, 1.8.1.4, 2.1.2.10
   0.0135923 prot_Q6C340 [cytoplasm] + 0.00588184 prot_Q6C7J7 [cytoplasm] + 0.0164022 prot_Q6C8C6 [cytoplasm] + 0.0335583 prot_Q6CHE0 [cytoplasm] + dihydrolipoylprotein [mitochondrion] + NAD [mitochondrion] → H+ [mitochondrion] + lipoylprotein [mitochondrion] + NADH [mitochondrion]
   Genes: YALI0E00242g and YALI0F02849g and YALI0D20768g and YALI0A09856g
   Note: Reaction included due to orthology and bidirectional BLAST with S. cerevisiae gene, added by getModelFromHomology, manual curated grRules

51. glycine-cleavage complex (lipoylprotein), EC 1.4.4.2, 1.8.1.4, 2.1.2.10
   0.0135923 prot_Q6C340 [cytoplasm] + 0.00588184 prot_Q6C7J7 [cytoplasm] + 0.0164022 prot_Q6C8C6 [cytoplasm] + 0.0335583 prot_Q6CHE0 [cytoplasm] + H+ [mitochondrion] + L-glycine [mitochondrion] + lipoylprotein [mitochondrion] → carbon dioxide [mitochondrion] + S(8)-aminomethyldihydrolipoylprotein [mitochondrion]
   Genes: YALI0E00242g and YALI0F02849g and YALI0D20768g and YALI0A09856g
   Note: Reaction included due to orthology and bidirectional BLAST with S. cerevisiae gene, added by getModelFromHomology, manual curated grRules

52. glycine-cleavage system (lipoamide), EC 1.4.4.2, 1.8.1.4, 2.1.2.10
   0.0135923 prot_Q6C340 [cytoplasm] + 0.00588184 prot_Q6C7J7 [cytoplasm] + 0.0164022 prot_Q6C8C6 [cytoplasm] + 0.0335583 prot_Q6CHE0 [cytoplasm] + S(8)-aminomethyldihydrolipoamide [mitochondrion] + THF [mitochondrion] → 5,10-methylenetetrahydrofolate [mitochondrion] + ammonium [mitochondrion] + dihydrolipoamide [mitochondrion]
   Genes: YALI0E00242g and YALI0F02849g and YALI0D20768g and YALI0A09856g
   Note: Reaction included due to orthology and bidirectional BLAST with S. cerevisiae gene, added by getModelFromHomology, manual curated grRules

53. glycine-cleavage complex (lipoamide), EC 1.2.4.2, 1.4.4.2, 1.8.1.4, 2.1.2.10, 2.3.1.61
   0.0135923 prot_Q6C340 [cytoplasm] + 0.00588184 prot_Q6C7J7 [cytoplasm] + 0.0164022 prot_Q6C8C6 [cytoplasm] + 0.0335583 prot_Q6CHE0 [cytoplasm] + dihydrolipoamide [mitochondrion] + NAD [mitochondrion] → H+ [mitochondrion] + lipoamide [mitochondrion] + NADH [mitochondrion]
   Genes: YALI0E00242g and YALI0F02849g and YALI0D20768g and YALI0A09856g
   Note: Reaction included due to orthology and bidirectional BLAST with S. cerevisiae gene, added by getModelFromHomology, manual curated grRules

54. glycine-cleavage complex (lipoamide), EC 1.4.4.2, 1.8.1.4, 2.1.2.10
   0.0188281 prot_Q6C340 [cytoplasm] + 0.00814758 prot_Q6C7J7 [cytoplasm] + 0.0227204 prot_Q6C8C6 [cytoplasm] + 0.0464852 prot_Q6CHE0 [cytoplasm] + H+ [mitochondrion] + L-glycine [mitochondrion] + lipoamide [mitochondrion] → carbon dioxide [mitochondrion] + S(8)-aminomethyldihydrolipoamide [mitochondrion]
   Genes: YALI0E00242g and YALI0F02849g and YALI0D20768g and YALI0A09856g
   Note: Reaction included due to orthology and bidirectional BLAST with S. cerevisiae gene, added by getModelFromHomology, manual curated grRules

55. tetrahydrofolate aminomethyltransferase, EC 1.4.4.2, 1.8.1.4, 2.1.2.10
   0.0135923 prot_Q6C340 [cytoplasm] + 0.00588184 prot_Q6C7J7 [cytoplasm] + 0.0164022 prot_Q6C8C6 [cytoplasm] + 0.0335583 prot_Q6CHE0 [cytoplasm] + 5,10-methenyl-THF [mitochondrion] + H2O [mitochondrion] → 5-formyltetrahydrofolic acid [mitochondrion] + H+ [mitochondrion]
   Genes: YALI0E00242g and YALI0F02849g and YALI0D20768g and YALI0A09856g
   Note: Reaction included due to orthology and bidirectional BLAST with S. cerevisiae gene, added by getModelFromHomology, manual curated grRules

56. methionyl-tRNA formyltransferase, EC 2.1.2.9
   86.4402 prot_Q6C2L5 [cytoplasm] + 10-formyl-THF [mitochondrion] + Met-tRNA(Met) [mitochondrion] → fMet-tRNA(fMet) [mitochondrion] + H+ [mitochondrion] + THF [mitochondrion]
   Genes: YALI0F06820g
   Note: Reaction included due to orthology with S. cerevisiae gene, added by getModelFromHomology

Genes: YALI0B00572g, YALI0B14465g, YALI0D01309g, YALI0C12771g, YALI0E01056g, YALI0F30745g, YALI0D03069g, YALI0E00242g, YALI0F02849g, YALI0D20768g, YALI0A09856g, YALI0D22484g, YALI0E16346g, YALI0D24409g, YALI0F06820g, YALI0B12078g, YALI0C10901g